One subsystem of AGORA2 Salmonella enterica subsp enterica serovar Newport str CVM 21539, a genome-scale metabolic model of Salmonella enterica subsp enterica serovar Newport str CVM 21539, version 2.01: 32 reactions and 52 genes.

- 5-Dehydro-D-gluconate + proton + Nicotinamide adenine dinucleotide phosphate - reduced <=> D-gluconate + Nicotinamide adenine dinucleotide phosphate in the cytosol. 5-dehydro-D-gluconate reductase (EC 1.1.1.69), encoded by SEEN539_RS32710 or WP_000998688.1.
- Gluconolactone + Water <=> D-gluconate + proton in the cytosol. D-Glucono-1,5-lactone lactonohydrolase (EC 3.1.1.17), encoded by WP_000210990.1.
- D-gluconate => 2-Dehydro-3-deoxy-D-gluconate + Water in the cytosol. Gluconate dehydratase (EC 4.2.1.39), encoded by SEEN539_RS30695 or WP_001273729.1.
- ATP + D-gluconate => 6-Phospho-D-gluconate + ADP + proton in the cytosol. gluconokinase (EC 2.7.1.12), encoded by (SEEN539_RS25215 or SEEN539_RS32700 or WP_000108342.1) or (SEEN539_RS25215 or WP_000108342.1 or SEEN539_RS32700).
- 6-Phospho-D-gluconate => 2-Dehydro-3-deoxy-D-gluconate 6-phosphate + Water in the cytosol. 6-phosphogluconate dehydratase (EC 4.2.1.12), encoded by 789644.3.3721_2.peg.
- 2-Dehydro-3-deoxy-D-gluconate 6-phosphate => Glyceraldehyde 3-phosphate + Pyruvate in the cytosol. 2-dehydro-3-deoxy-phosphogluconate aldolase (EC 4.1.2.14), no gene assigned.
- Glyceraldehyde 3-phosphate + Sedoheptulose 7-phosphate <=> D-Erythrose 4-phosphate + D-Fructose 6-phosphate in the cytosol. Transaldolase (EC 2.2.1.2), encoded by 789644.3.1101_41.peg or 789644.3.1756_41.peg.
- Sedoheptulose 1,7-bisphosphate <=> Dihydroxyacetone phosphate + D-Erythrose 4-phosphate in the cytosol. Sedoheptulose 1,7-bisphosphate D-glyceraldehyde-3-phosphate-lyase (EC 4.1.2.13), encoded by SEEN539_RS36580 or SEEN539_RS39875.
- D-Erythrose 4-phosphate + D-xylulose 5-phosphate(2-) <=> D-Fructose 6-phosphate + Glyceraldehyde 3-phosphate in the cytosol. Transketolase (EC 2.2.1.1), encoded by 789644.3.1100_42.peg or 789644.3.1232_44.peg or 789644.3.1233_43.peg or 789644.3.2703_42.peg or 789644.3.660_43.peg or 789644.3.661_44.peg.
- proton + Thiamine diphosphate + D-xylulose 5-phosphate(2-) <=> alpha,beta-Dihydroxyethyl-ThDP + Glyceraldehyde 3-phosphate in the cytosol. D-xylulose-5-phosphate:thiamin diphosphate glycolaldehydetransferase, encoded by WP_000006777.1.
- alpha-D-Ribose 5-phosphate + D-xylulose 5-phosphate(2-) <=> Glyceraldehyde 3-phosphate + Sedoheptulose 7-phosphate in the cytosol. Transketolase (EC 2.2.1.1), encoded by 789644.3.1100_42.peg or 789644.3.1232_44.peg or 789644.3.1233_43.peg or 789644.3.2703_42.peg or 789644.3.660_43.peg or 789644.3.661_44.peg.
- ATP + Sedoheptulose 7-phosphate => ADP + proton + Sedoheptulose 1,7-bisphosphate in the cytosol. ATPSedoheptulose 7-phosphate 1-phosphotransferase (EC 2.7.1.11), encoded by SEEN539_RS24395.
- 6-Phospho-D-gluconate + Nicotinamide adenine dinucleotide phosphate => Carbon dioxide + Nicotinamide adenine dinucleotide phosphate - reduced + D-ribulose 5-phosphate(2-) in the cytosol. Phosphogluconate Dehydrogenase (EC 1.1.1.351, 1.1.1.44), encoded by 789644.3.3485_18.peg.
- D-ribulose 5-phosphate(2-) <=> D-xylulose 5-phosphate(2-) in the cytosol. Ribulose 5-Phosphate 3-Epimerase (EC 5.1.3.1), encoded by (WP_000816284.1 or SEEN539_RS24480 or SEEN539_RS24940) or (WP_001533109.1 or SEEN539_RS40130).
- alpha-D-Ribose 5-phosphate <=> D-ribulose 5-phosphate(2-) in the cytosol. Ribose-5-Phosphate Isomerase (EC 5.3.1.6), no gene assigned.
- ATP + 2-deoxy-D-ribose => 2-deoxy-D-ribose 5-phosphate(2-) + ADP + proton in the cytosol. Deoxyribokinase (EC 2.7.1.15), encoded by WP_000350272.1 or SEEN539_RS30285 or WP_000844728.1 or SEEN539_RS34890 or WP_001520529.1.
- 2-deoxy-D-ribose 5-phosphate(2-) => Acetaldehyde + Glyceraldehyde 3-phosphate in the cytosol. Deoxyribose-Phosphate Aldolase (EC 4.1.2.4), no gene assigned.
- 2-Deoxy-D-ribose 1-phosphate <=> 2-deoxy-D-ribose 5-phosphate(2-) in the cytosol. 2-Deoxy-D-Ribose 1-Phosphate 1, 5-Phosphomutase Ec:5.4.2.7, encoded by (SEEN539_RS32220 or WP_000816454.1) or SEEN539_RS33345.
- D-Glucose 6-phosphate + Nicotinamide adenine dinucleotide phosphate => 6-phospho-D-glucono-1,5-lactone + proton + Nicotinamide adenine dinucleotide phosphate - reduced in the cytosol. glucose 6-phosphate dehydrogenase, encoded by SEEN539_RS41295 or (WP_000301711.1 or WP_000240832.1).
- 6-phospho-D-glucono-1,5-lactone + Water => 6-Phospho-D-gluconate + proton in the cytosol. 6-Phosphogluconolactonase (EC 3.1.1.31), encoded by 789644.3.699_32.peg.
- D-glucose [periplasm] + Water [periplasm] + Ubiquinone-8 [cytosol] => D-gluconate [periplasm] + proton [periplasm] + Ubiquinol-8 [cytosol]. Glucose dehydrogenase (ubiquinone-8 as acceptor), periplasmatic, no gene assigned.
- beta D-glucose + Menaquinone 8 <=> Gluconolactone + Menaquinol 8 in the cytosol. beta-D-Glucose:quinone 1-oxoreductase (menaquinone), encoded by 789644.3.1577_17.peg or 789644.3.610_17.peg.
- beta D-glucose + Ubiquinone-8 => Gluconolactone + Ubiquinol-8 in the cytosol. beta-D-Glucose:quinone 1-oxoreductase (ubiquinone), irreversible, encoded by 789644.3.1577_17.peg or 789644.3.610_17.peg.
- Sedoheptulose + ATP <=> Sedoheptulose 1-phosphate + ADP + proton in the cytosol. ATP:Sedoheptulose 1-Phosphotransferase (EC 2.7.1.3), encoded by SEEN539_RS34550.
- 5-Dehydro-D-gluconate + proton + Nicotinamide adenine dinucleotide - reduced <=> L-Idonate + Nicotinamide adenine dinucleotide in the cytosol. L-idonate 5-dehydrogenase (EC 1.1.1.264), encoded by (WP_000453350.1 or SEEN539_RS32705) or (WP_000453350.1 or SEEN539_RS32705).
- 5-Dehydro-D-gluconate + proton + Nicotinamide adenine dinucleotide phosphate - reduced => L-Idonate + Nicotinamide adenine dinucleotide phosphate in the cytosol. L-indonate 5-dehydrogenase (NADP) (EC 1.1.1.264), encoded by (SEEN539_RS32705 or WP_000453350.1) or (SEEN539_RS32705 or WP_000453350.1).
- alpha-D-Ribose 1-phosphate <=> alpha-D-Ribose 5-phosphate in the cytosol. Phosphopentomutase (EC 5.4.2.-, 5.4.2.2, 5.4.2.7), encoded by (SEEN539_RS32220 or WP_000816454.1) or SEEN539_RS33345.
- ATP + alpha-D-Ribose 5-phosphate <=> AMP + proton + 5-Phospho-alpha-D-ribose 1-diphosphate in the cytosol. Phosphoribosylpyrophosphate Synthetase (EC 2.7.6.1), encoded by (SEEN539_RS30175 or WP_001518537.1) or WP_000226838.1.
- ATP + D-ribose => ADP + proton + alpha-D-Ribose 5-phosphate in the cytosol. Ribokinase (EC 2.7.1.15), encoded by WP_001520529.1 or SEEN539_RS34890 or WP_000350272.1 or WP_000844728.1 or SEEN539_RS30285.
- ATP + D-ribulose => ADP + proton + D-ribulose 5-phosphate(2-) in the cytosol. D-Ribulokinase (EC 2.7.1.47), encoded by (WP_000951817.1 or SEEN539_RS31580) or (WP_001182166.1 or SEEN539_RS39845).
- ATP + L-Ribulose => ADP + proton + L-Ribulose 5-phosphate in the cytosol. L-ribulokinase (L-ribulose) (EC 2.7.1.16), encoded by WP_000951817.1 or SEEN539_RS31580.
- ATP + D-xylulose => ADP + proton + D-xylulose 5-phosphate(2-) in the cytosol. Xylulokinase (EC 2.7.1.17), encoded by SEEN539_RS25805.

Subsystem: Pentose phosphate pathway